Phosphotransferase system (PTS) - Bordetella genomosp. 13
KEGG pathway bgm02060
Organism: Bordetella genomosp. 13 (Prokaryotes > Bacteria > Betaproteobacteria > Bordetella)
Derived from the reference map by orthology, which does not show that the pathway is active here.
Only part of this genome's gene assignments is listed here.
Class: Environmental Information Processing > Membrane transport

The phosphoenolpyruvate (PEP)-dependent phosphotransferase system (PTS) is a major mechanism used by bacteria for uptake of carbohydrates, particularly hexoses, hexitols, and disaccharides, where the source of energy is from PEP. The PTS consists of two general components, enzyme I (EI) and histidine phosphocarrier protein (HPr), and of membrane-bound sugar specific permeases (enzymes II). Each enzyme II (EII) complex consists of one or two hydrophobic integral membrane domains (domains C and D) and two hydrophilic domains (domains A and B). EII complexes may exist as distinct proteins or as a single multidomain protein. The PTS catalyzes the uptake of carbohydrates and their conversion into their respective phosphoesters during transport. There are four successive phosphoryl transfers in the PTS. Initial autophosphorylation of EI, using PEP as a substrate, is followed by transfer of the phosphoryl group from EI to HPr. EIIA catalyzes the self-phosphoryl transfer from HPr after which the phosphoryl group is transferred to histidine or cysteine residues of EIIB. The sugar is transported through the membrane-bound EIIC and is phosphorylated by the appropriate sugar-specific EIIB.

[Interactions and regulation (reference wiring, genes placed by orthology)]
* CAL15_09675 [ptsI] activates CAL15_09680 [ptsH] by phosphorylation.
* CAL15_09680 [ptsH] activates CAL15_09685 [manXa] by phosphorylation.
* CAL15_09685 [manXa] is linked to D-Mannose 6-phosphate (relation type not given).
* D-Mannose is linked to CAL15_09685 [manXa] (relation type not given).
* Nitrogen is linked to CAL15_02480 [ptsN]/CAL15_21425 [ptsN] (relation type not given).

[Genes]
* CAL15_09680: phosphocarrier protein HPr [K02784]
* CAL15_09685: PTS mannose transporter subunit IIA [K02793; EC 2.7.1.191]
* CAL15_02480: PTS sugar transporter subunit IIA [K02806; EC 2.7.1.-]
* CAL15_21425: hypothetical protein [K02806; EC 2.7.1.-]
* CAL15_09675: phosphoenolpyruvate--protein phosphotransferase [K08483; EC 2.7.3.9]
